glyoxylatecycle in an organism or community that the file does not name
Subsystem of PlantCoreMetabolism v2.0.0 (cropsinsilico/tissue-specific-FBA-models), a genome-scale metabolic model of an organism or community that the file does not name. It holds 12 reactions.

1. ACONITATEDEHYDR-RXN:Aconitate hydratase, EC 4.2.1.3
   Citrate <-> CIS-ACONITATE + H2O  (cytoplasm)

2. ACONITATEHYDR-RXN:NIL, EC 4.2.1.3
   CIS-ACONITATE + H2O <-> THREO-DS-ISO-CITRATE  (cytoplasm)

3. ISOCIT-CLEAV-RXN:Isocitrate lyase, EC 4.1.3.1
   THREO-DS-ISO-CITRATE -> Succinate + Glyoxalate  (peroxisome)

4. MALSYN-RXN:NIL, EC 2.3.3.9
   H2O + Glyoxalate + ACETYL-COA -> L-Malate + CO-A + H+  (peroxisome)

5. MALATE-DEH-RXN:Malate dehydrogenase, EC 1.1.1.37
   L-Malate + NAD <-> OXALACETIC_ACID + NADH + H+  (peroxisome)

6. CITSYN-RXN:Citrate (si)-synthase, EC 2.3.3.1
   H2O + OXALACETIC_ACID + ACETYL-COA -> H+ + Citrate + CO-A  (peroxisome)

7. MALATE-DEH-RXN:Malate dehydrogenase, EC 1.1.1.37
   L-Malate + NAD <-> OXALACETIC_ACID + H+ + NADH  (cytoplasm)

8. MALATE-DEH-RXN:Malate dehydrogenase, EC 1.1.1.37
   NAD + L-Malate <-> NADH + H+ + OXALACETIC_ACID  (plastid)

9. MALATE-DEH-RXN:Malate dehydrogenase, EC 1.1.1.37
   L-Malate + NAD <-> H+ + NADH + OXALACETIC_ACID  (mitochondrion)

10. CITSYN-RXN:Citrate (si)-synthase, EC 2.3.3.1
   H2O + ACETYL-COA + OXALACETIC_ACID -> CO-A + Citrate + H+  (mitochondrion)

11. ACONITATEDEHYDR-RXN:Aconitate hydratase, EC 4.2.1.3
   Citrate <-> CIS-ACONITATE + H2O  (mitochondrion)

12. ACONITATEHYDR-RXN:NIL, EC 4.2.1.3
   CIS-ACONITATE + H2O <-> THREO-DS-ISO-CITRATE  (mitochondrion)